One subsystem of AGORA2 Cutibacterium acnes PRP 38, a genome-scale metabolic model of Cutibacterium acnes PRP 38, version 2.01: 4 reactions and 2 genes.

1. Coniferyl aldehyde:NADP oxidoreductase
   Coniferaldehyde + H2O + NADP+ <-> Ferulate + 2 H+ + NADPH  (cytosol)
   Genes: WP_002523019.1 or TICEST70_RS06155

2. Coniferyl aldehyde:NAD oxidoreductase
   Coniferaldehyde + H2O + NAD+ <-> Ferulate + 2 H+ + NADH  (cytosol)
   Genes: TICEST70_RS06155 or WP_002523019.1

3. sinapoyl aldehyde:NADP oxidoreductase
   H2O + NADP+ + Sinapaldehyde <-> 2 H+ + NADPH + Sinapate  (cytosol)
   Genes: TICEST70_RS06155 or WP_002523019.1

4. sinapoyl aldehyde:NAD oxidoreductase
   H2O + NAD+ + Sinapaldehyde <-> 2 H+ + NADH + Sinapate  (cytosol)
   Genes: WP_002523019.1 or TICEST70_RS06155

Genes: WP_002523019.1, TICEST70_RS06155

Subsystem: Phenylpropanoid biosynthesis